One subsystem of Mergem of Model Exported from COBRA Toolbox translated to bigg (mergem v1.1.0) (felipeg210303/Bacillus_GEMs_Paper), a genome-scale metabolic model of Bacillus subtilis subsp. subtilis str. 168: 10 reactions and 9 genes.
The model file names no subsystems; reactions are grouped by the subsystem or pathway that their identifiers have in BiGG, VMH, KEGG or MetaCyc, so a group may be only a fragment of its pathway.

reaction | equation | compartment | EC | gene rule | PMID
Xylose isomerase (EC 5.3.1.5) | D-Xylose|Wood sugar|D-xylose|Xylose|xylose ⇌ D-Xylulose|D-threo-Pentulose|D-Lyxulose|D-xylulose | unknown or cytosol or extracellular | - | xylA | -
Xylulose kinase (EC 2.7.1.17) | ATP|Adenosine 5'-triphosphate|atp + D-Xylulose|D-threo-Pentulose|D-Lyxulose|D-xylulose → ADP|Adenosine 5'-diphosphate|adp + D-Xylulose 5-phosphate|D-Xylulose5-phosphate|D-xylulose 5-phosphate|D-xylulose-5-phosphate | unknown or cytosol or extracellular | - | xylB | -
D-lyxose isomerase (EC 5.3.1.15) | D-Xylulose|D-threo-Pentulose|D-Lyxulose|D-xylulose ⇌ D-Lyxose | unknown or cytosol or extracellular | - | lyxE | -
Ribulokinase (EC 2.7.1.16) | ATP|Adenosine 5'-triphosphate|atp + D-Ribulose|D-erythro-2-Pentulose|D-Arabinoketose|D-Arabinulose|D-Riboketose → ADP|Adenosine 5'-diphosphate|adp + D-Ribulose 5-phosphate|D-Ribulose5-phosphate|D-ribulose 5-phosphate | unknown or cytosol or extracellular | - | araB | -
L-Arabitol:NAD+ 1-oxidoreductase | L-Arabitol|L-Arabinol|L-Arabinitol|L-Lyxitol + NAD+|NAD|Nicotinamide adenine dinucleotide|DPN|Diphosphopyridine nucleotide|Nadide|Nicotinamideadeninedinucleotide|nad ⇌ L-Arabinose|L-Arabinopyranose|L-arabinose + H+|h+ + NADH|DPNH|Nicotinamide adenine dinucleotide - reduced|Nicotinamideadeninedinucleotide-reduced|nadh | unknown or cytosol or extracellular | - | - | -
L-arabinose isomerase (EC 5.3.1.4) | L-Arabinose|L-Arabinopyranose|L-arabinose ⇌ L-Ribulose|L-erythro-Pentulose|L-Arabinoketose|L-Arabinulose|L-Riboketose|L-ribulose | unknown or cytosol or extracellular | - | araA | -
Ribulokinase (EC 2.7.1.16) | ATP|Adenosine 5'-triphosphate|atp + L-Ribulose|L-erythro-Pentulose|L-Arabinoketose|L-Arabinulose|L-Riboketose|L-ribulose → ADP|Adenosine 5'-diphosphate|adp + L-Ribulose 5-phosphate|L-ribulose-5-phosphate | unknown or cytosol or extracellular | - | araB | -
Rhamnulokinase (EC 2.7.1.5) | ATP|Adenosine 5'-triphosphate|atp + L-Xylulose|L-threo-Pentulose|L-Lyxulose → ADP|Adenosine 5'-diphosphate|adp + L-Xylulose 1-phosphate | unknown or cytosol or extracellular | - | rhaB | -
Uronate isomerase (EC 5.3.1.12) | D-Galacturonate|D-Galacturonic acid|D-galacturonate ⇌ D-Tagaturonate|D-tagaturonate|D-Tagaturonic acid | unknown or cytosol or extracellular | - | uxaC | -
(1->4)-alpha-D-galacturonanreducing-end-disaccharide-lyase | → 4-(4-Deoxy-alpha-D-gluc-4-enuronosyl)-D-galacturonate + Pectate | unknown or cytosol or extracellular | - | rppG or ffh | -

Genes: xylA, araB, xylB, araA, lyxE, rhaB, uxaC, rppG, ffh

Subsystem: Pentose and glucuronate interconversions